One subsystem of 1950410.0 (lanl/friendlyNets), a genome-scale metabolic model of Bacteroidales bacterium UBA1458: 9 reactions and 6 genes.
The model file names no subsystems; reactions are grouped by the subsystem or pathway that their identifiers have in BiGG, VMH, KEGG or MetaCyc, so a group may be only a fragment of its pathway.

- D-Glucosamine1-phosphate <-> D-Glucosamine phosphate in the cytosol. D-Glucosamine 1-phosphate 1,6-phosphomutase (EC 5.4.2.10), encoded by MDA3823099.1 or MDA3822558.1.
- H2O + D-Glucosamine phosphate -> NH3 + D-fructose-6-phosphate in the cytosol. D-glucosamine-6-phosphate aminohydrolase (ketol isomerizing) (EC 3.5.99.6), encoded by MDA3823893.1.
- N-Acetyl-D-glucosamine 6-phosphate -> N-Acetyl-D-glucosamine1-phosphate in the cytosol. N-Acetyl-D-glucosamine 1-phosphate 1,6-phosphomutase (EC 5.4.2.3), no gene assigned.
- UTP + N-Acetyl-D-glucosamine1-phosphate -> PPi + UDP-N-acetylglucosamine in the cytosol. UTP:N-acetyl-alpha-D-glucosamine-1-phosphate uridylyltransferase (EC 2.7.7.23), no gene assigned.
- UDP-N-acetylglucosamine + H2O -> UDP + N-Acetyl-D-mannosamine in the cytosol. UDP-N-acetyl-D-glucosamine 2-epimerase (EC 3.2.1.183, 5.1.3.14), encoded by MDA3824006.1.
- UDP-N-acetylglucosamine <-> UDP-N-acetyl-D-mannosamine in the cytosol. UDP-N-acetyl-D-glucosamine 2-epimerase (EC 5.1.3.14), encoded by MDA3824006.1.
- UDP-N-acetylglucosamine + Phosphoenolpyruvate -> UDP-N-acetylglucosamine enolpyruvate + Phosphate in the cytosol. Phosphoenolpyruvate:UDP-N-acetyl-D-glucosamine 1-carboxyvinyl-transferase (EC 2.5.1.7), encoded by MDA3821139.1.
- NADPH + H+ + UDP-N-acetylglucosamine enolpyruvate -> UDP-MurNAc + NADP in the cytosol. UDP-N-acetylmuramate:NADP+ oxidoreductase (EC 1.1.1.158, 1.3.1.98), no gene assigned.
- H2O + 2 NAD + UDP-N-acetylglucosamine <-> UDP-N-acetyl-D-glucosaminouronate + 2 NADH + 3 H+ in the cytosol. UDP-N-acetyl-D-glucosamine:NAD+ 6-oxidoreductase (EC 1.1.1.136), encoded by MDA3821080.1.

Subsystem: Amino sugar and nucleotide sugar metabolism